221027.38 (emmamglass/ProbioticsAndWomensHealth): Biosynthesis of unsaturated fatty acids
Organism: Treponema putidum
11 reactions and 3 genes.
The model file names no subsystems; reactions are grouped by the subsystem or pathway that their identifiers have in BiGG, VMH, KEGG or MetaCyc, so a group may be only a fragment of its pathway.
Identifiers like sper:EW093_07135 are KEGG genes, often of other species, which seem to stand in for this genome's matching genes.

reaction | equation | compartment | EC | gene rule | PMID
rxn11714 | (5Z,8Z,11Z,14Z,17Z)-Icosapentaenoyl-CoA + H2O -> Eicosapentaenoic acid + CoA + H+ | cytosol | 3.1.2.2 | sper:EW093_07135 | -
rxn11717 | 8,11,14-Icosatrienoyl-CoA + H2O -> 8,11,14-Icosatrienoate + CoA + H+ | cytosol | 3.1.2.2 | sper:EW093_07135 | -
Arachidoyl-Coa Hydrolase | Icosanoyl-CoA + H2O -> Arachidic acid + CoA + H+ | cytosol | 3.1.2.2 | sper:EW093_07135 | -
Oleoyl-CoA hydrolase | Oleoyl-CoA + H2O -> Oleate + CoA + H+ | cytosol | 3.1.2.-, 3.1.2.2 | sper:EW093_07135 | -
rxn11713 | alpha-Linolenoyl-CoA + H2O -> Linolenate + CoA + H+ | cytosol | 3.1.2.2 | sper:EW093_07135 | -
Stearoyl-CoA hydrolase | strcoa + H2O -> ocdca + CoA + H+ | cytosol | 3.1.2.2 | sper:EW093_07135 | -
rxn11715 | (4Z,7Z,10Z,13Z,16Z,19Z)-Docosahexaenoyl-CoA + H2O -> Docosahexaenoic acid + CoA + H+ | cytosol | 3.1.2.2 | sper:EW093_07135 | -
LINOLEOYL-RXN | Linoleoyl-CoA + H2O -> Linoleate + CoA + H+ | cytosol | 3.1.2.-, 3.1.2.2 | sper:EW093_07135 | -
rxn11716 | gamma-Linolenoyl-CoA + H2O -> Gamolenic acid + CoA + H+ | cytosol | 3.1.2.2 | sper:EW093_07135 | -
R08183 | Arachidonyl-CoA + H2O -> Arachidonate + CoA + H+ | cytosol | 3.1.2.2 | sper:EW093_07135 | -
rxn07573 | 3-Oxostearoyl-CoA + NADPH + H+ <-> 3-Hydroxystearoyl-CoA + NADP | cytosol | 1.1.1.- | dwd:DSCW_59060 or tpk:JO40_02730 | -

Genes: sper:EW093_07135, dwd:DSCW_59060, tpk:JO40_02730